Purine metabolism in Homo sapiens
Subsystem of model_modified (SysBioChalmers/EnzymeConstrained_humanModels), a genome-scale metabolic model of Homo sapiens. It holds 108 reactions and 147 genes.

- ADP + H2O => AMP + H+ + Pi in the cytosol. HMR_3998 (EC 3.6.1.5, 3.6.1.6), encoded by ENTPD2 or ENTPD1 or ENTPD3 or CANT1 or ENTPD5 or ENTPD8 or ENTPD4 or ENTPD6. PMID 11278936.
- ATP => cAMP + PPi in the cytosol. HMR_4000 (EC 4.6.1.1, 4.6.1.2), encoded by (GUCY1B1 and GUCY1A1) or GUCY2C or ADCY2 or GUCY2F or ADCY7 or ADCY4 or GUCY2D or ADCY3 or ADCY10 or GUCY1A2 or ADCY8 or NPR2 or ADCY9 or ADCY1 or NPR1 or ADCY5 or ADCY6. PMID 10966920, 15659711.
- cAMP + H2O => AMP + H+ in the cytosol. HMR_4014 (EC 3.1.4.17), encoded by PDE4A or PDE8A or PDE6C or PDE4C or ENSG00000112541 or PDE8B or PDE4D or PDE1A or PDE1B or PDE11A or PDE6A or PDE6B or IL18BP or PDE5A or PDE6H or PDE3B or PDE1C or PDE6D or PDE9A or PDE7B or PDE3A or PDE4B or PDE6G or PDE2A or PDE7A. PMID 10441464, 11368177, 14604994, 17324123, 3007144.
- 2 ADP <=> AMP + ATP in the cytosol. HMR_4002 (EC 2.7.4.3), encoded by AK2 or AK6 or AK1 or AK7 or AK3 or AK5 or AK9 or AK4 or AK8 or TAF9 or ENSG00000276463 or ENSG00000279247. PMID 16798851, 1969292, 211388, 6182143, 6244157.
- 2 ADP <=> AMP + ATP in the mitochondria. HMR_4004 (EC 2.7.4.3), encoded by AK2 or AK6 or AK1 or AK7 or AK3 or AK5 or AK9 or AK4 or AK8 or TAF9 or ENSG00000276463 or ENSG00000279247. PMID 16798851, 1969292, 211388, 6182143, 6244157.
- AMP + H2O => adenosine + Pi in the cytosol. HMR_4010 (EC 3.1.3.5), encoded by ACP3 or NT5C2 or NT5C1A or NT5C3A or NT5C or NT5E or NT5C3B or RBAK or NT5C1B or NT5M or NT5C1B-RDH14. PMID 1550832.
- adenosine + ATP => ADP + AMP + H+ in the cytosol. HMR_4012 (EC 2.7.1.20, 2.7.1.74), encoded by ADK or DCK. PMID 132087, 3030413, 6315069.
- adenosine + H2O => inosine + NH3 in the cytosol. HMR_4481 (EC 3.5.4.4), encoded by ADA2 or ADA. PMID 15016824.
- inosine + Pi <=> hypoxanthine + ribose-1-phosphate in the cytosol. HMR_4574 (EC 2.4.2.1), encoded by PNP. PMID 2301, 37803.
- IMP + PPi <=> hypoxanthine + PRPP in the cytosol. HMR_4418 (EC 2.4.2.8), encoded by HPRT1. PMID 16861950.
- H2O + hypoxanthine + NAD+ => H+ + NADH + xanthine in the cytosol. HMR_4519 (EC 1.17.1.4), encoded by XDH. PMID 2713424, 8248161.
- H2O + NAD+ + xanthine => H+ + NADH + urate in the cytosol. HMR_4646 (EC 1.17.1.4), encoded by XDH. PMID 11246119, 12632927.
- H2O2 + urate <=> alloxan + 2 H+ + urea in the cytosol. HMR_6602 (EC 1.11.1.7), encoded by PRDX6 or EPX or PXDN or PXDNL or LPO. PMID 10600166.
- H2O + urate radical <=> hydroxide + urate in the cytosol. HMR_6605, no gene assigned. PMID 8325534.
- ascorbate + urate radical <=> monodehydroascorbate + urate in the cytosol. HMR_6606, no gene assigned. PMID 8325534.
- H2O + urate radical <=> hydroxyl radical + urate in the cytosol. HMR 6607, no gene assigned.
- H2O + O2 + urate <=> 5-hydroxyisourate + H2O2 in the cytosol. Urate:Oxygen Oxidoreductase (EC 1.7.3.3), no gene assigned.
- 5-hydroxyisourate + H2O => allantoin + CO2 in the cytosol. HMR_6610, no gene assigned. PMID 8248161, 11342423.
- allantoin + H2O <=> allantoate + H+ in the cytosol. HMR_6609 (EC 3.5.2.5), no gene assigned. PMID 11342423, 8248161.
- allantoate + H2O => urea + ureidoglycolate in the cytosol. HMR_6601 (EC 3.5.3.4), encoded by ALLC.
- urate => H+ + urate radical in the cytosol. RE2591C (EC 2.5.1.18), no gene assigned. PMID 8325534.
- H2O + O2 + xanthine => H2O2 + urate in the cytosol. HMR_4649 (EC 1.17.3.2), encoded by XDH. PMID 16087479, 1643670, 16756494, 18600557, 8343533.
- Pi + xanthosine <=> ribose-1-phosphate + xanthine in the cytosol. HMR_4663 (EC 2.4.2.1), encoded by PNP. PMID 2301, 37803.
- guanosine + Pi <=> guanine + ribose-1-phosphate in the cytosol. HMR_4651 (EC 2.4.2.15, 2.4.2.1), encoded by PNP. PMID 2301, 37803.
- GMP + PPi <=> guanine + PRPP in the cytosol. HMR_4452 (EC 2.4.2.8), encoded by HPRT1. PMID 15178494, 17081813, 7402756.
- guanine + H2O => NH3 + xanthine in the cytosol. HMR_4518 (EC 3.5.4.3), encoded by GDA. PMID 10348987, 14342518, 16742482, 4821397, 4822729, 950009.
- PRPP + xanthine => PPi + xanthosine-5-phosphate in the cytosol. HMR_4664 (EC 2.4.2.22), encoded by HPRT1.
- ATP + glutamine + H2O + xanthosine-5-phosphate => AMP + glutamate + GMP + 2 H+ + PPi in the cytosol. HMR_4046 (EC 6.3.5.2), encoded by GMPS. PMID 3436958, 6260205, 8089153.
- ADP + GDP <=> ATP + GMP in the cytosol. HMR_4020 (EC 2.7.4.8), encoded by GUK1. PMID 8663313.
- GMP + H+ + NADPH => IMP + NADP+ + NH3 in the cytosol. HMR_4419 (EC 1.7.1.7), encoded by GMPR2 or GMPR or ENSG00000284752. PMID 12009299, 12669231.
- FAICAR <=> H2O + IMP in the cytosol. HMR_4038 (EC 3.5.4.10), encoded by ATIC. PMID 8567683, 9332377.
- H2O + IMP + NAD+ => H+ + NADH + xanthosine-5-phosphate in the cytosol. HMR_4040 (EC 1.1.1.205), encoded by IMPDH1 or IMPDH2. PMID 4371273.
- ATP + NH3 + xanthosine-5-phosphate => AMP + GMP + H+ + PPi in the cytosol. HMR_4453 (EC 6.3.4.1), encoded by GMPS. PMID 6260205, 6698284, 7559506, 7706277, 8089153.
- GMP + H2O => guanosine + Pi in the cytosol. HMR_4449 (EC 3.1.3.5), encoded by ACP3 or NT5C2 or NT5C1A or NT5C3A or NT5C or NT5E or NT5C3B or RBAK or NT5C1B or NT5M or NT5C1B-RDH14. PMID 10899995.
- H2O + xanthosine-5-phosphate => Pi + xanthosine in the cytosol. HMR_4705 (EC 3.1.3.5), encoded by ACP3 or NT5C2 or NT5C1A or NT5C3A or NT5C or NT5E or NT5C3B or RBAK or NT5C1B or NT5M or NT5C1B-RDH14. PMID 11690631, 17405878, 6284244, 7999131.
- aspartate + GTP + IMP => adenylosuccinate + GDP + 2 H+ + Pi in the cytosol. HMR_4042 (EC 6.3.4.4), encoded by ADSS2 or ADSS1. PMID 1592113.
- AMP + fumarate <=> adenylosuccinate in the cytosol. HMR_4412 (EC 4.3.2.2), encoded by TNRC6B or ADSL. PMID 1872474.
- H2O + IMP => inosine + Pi in the cytosol. HMR_4417 (EC 3.1.3.5), encoded by ACP3 or NT5C2 or NT5C1A or NT5C3A or NT5C or NT5E or NT5C3B or RBAK or NT5C1B or NT5M or NT5C1B-RDH14. PMID 11690631, 7999131.
- ATP + inosine => ADP + H+ + IMP in the cytosol. Insosine Kinase (EC 2.7.1.73), no gene assigned.
- 2-deoxy-D-ribose-1-phosphate + guanine <=> deoxyguanosine + Pi in the cytosol. HMR_4603 (EC 2.4.2.1, 2.4.2.4), encoded by TYMP or PNP. PMID 2301, 37803.
- ATP + deoxyguanosine => ADP + dGMP + H+ in the cytosol. HMR_4600 (EC 2.7.1.113), encoded by DGUOK. PMID 15748706.
- dGMP + H2O => deoxyguanosine + Pi in the cytosol. HMR_4602 (EC 3.1.3.5), encoded by ACP3 or NT5C2 or NT5C1A or NT5C3A or NT5C or NT5E or NT5C3B or RBAK or NT5C1B or NT5M or NT5C1B-RDH14. PMID 11690631, 17405878, 6284244, 7999131.
- ADP + dGDP <=> ATP + dGMP in the cytosol. HMR_5353 (EC 2.7.4.8), encoded by GUK1. PMID 164875, 211390, 3024975, 4307347, 5552394.
- AMP + PPi <=> adenine + PRPP in the cytosol. HMR_4085 (EC 2.4.2.7), encoded by APRT. PMID 6778226, 692402.
- 2-deoxy-D-ribose-1-phosphate + adenine <=> deoxyadenosine + Pi in the cytosol. HMR_4695 (EC 2.4.2.1, 2.4.2.4), encoded by TYMP or PNP. PMID 2301, 37803.
- deoxyadenosine + H2O => deoxyinosine + NH3 in the cytosol. HMR_4694 (EC 3.5.4.4), encoded by ADA2 or ADA. PMID 12381379, 4625871, 9388.
- 2-deoxy-D-ribose-1-phosphate + hypoxanthine <=> deoxyinosine + Pi in the cytosol. HMR_4709 (EC 2.4.2.1, 2.4.2.4), encoded by TYMP or PNP. PMID 2301, 37803.
- adenine + H2O => hypoxanthine + NH3 in the cytosol. HMR_9797, no gene assigned.
- H2O + hypoxanthine + O2 => H2O2 + xanthine in the cytosol. HMR_4520 (EC 1.17.3.2), encoded by XDH. PMID 11993848, 1643670, 3010873, 8343533.
- glutamine + H2O + PRPP => 5-phosphoribosylamine + glutamate + PPi in the cytosol. HMR_4406 (EC 2.4.2.14), encoded by PPAT. PMID 447621, 8380692.
- 5-phosphoribosylamine + ATP + glycine => ADP + GAR + H+ + Pi in the cytosol. HMR_4799 (EC 6.3.4.13), encoded by GART or ENSG00000262473. PMID 8299947.
- adenosine + GTP => AMP + GDP + H+ in the cytosol. Adenosine Kinase, no gene assigned. PMID 16816105, 17403938.
- adenosine + dGTP => AMP + dGDP + H+ in the cytosol. Adenosine Kinase, no gene assigned. PMID 16816105, 17403938.
- dGDP + H+ + PEP => dGTP + pyruvate in the cytosol. HMR_4573 (EC 2.7.1.40), encoded by PKM or PKLR or ENSG00000262785. PMID 1009117, 7154942.
- ADP + dGTP <=> ATP + dGDP in the cytosol. HMR_4570 (EC 2.7.4.6), encoded by NME1-NME2 or NME3 or NME4 or NME5 or NME7 or NME6 or NME1 or NME2. PMID 11768308, 2546816, 2832402.
- AMP + H2O => adenosine + Pi in the extracellular. HMR_4081 (EC 3.1.3.5), encoded by ACP3 or NT5C2 or NT5C1A or NT5C3A or NT5C or NT5E or NT5C3B or RBAK or NT5C1B or NT5M or NT5C1B-RDH14. PMID 1550832.
- adenosine + H2O => inosine + NH3 in the extracellular. HMR_4482 (EC 3.5.4.4), encoded by ADA2 or ADA. PMID 15016824.
- AMP + H2O => adenosine + Pi in the mitochondria. HMR_4082 (EC 3.1.3.5), encoded by ACP3 or NT5C2 or NT5C1A or NT5C3A or NT5C or NT5E or NT5C3B or RBAK or NT5C1B or NT5M or NT5C1B-RDH14. PMID 1550832.
- GTP => cGMP + PPi in the cytosol. HMR_4022 (EC 4.6.1.1, 4.6.1.2), encoded by (GUCY1B1 and GUCY1A1) or GUCY2C or ADCY2 or GUCY2F or ADCY7 or ADCY4 or GUCY2D or ADCY3 or ADCY10 or GUCY1A2 or ADCY8 or NPR2 or ADCY9 or ADCY1 or NPR1 or ADCY5 or ADCY6. PMID 11952099.
- cGMP + H2O => GMP + H+ in the cytosol. HMR_4048 (EC 3.1.4.17, 3.1.4.35), encoded by PDE4A or PDE8A or PDE6C or PDE4C or ENSG00000112541 or PDE8B or PDE4D or PDE1A or PDE1B or PDE11A or PDE6A or PDE6B or IL18BP or PDE5A or PDE6H or PDE3B or PDE1C or PDE6D or PDE9A or PDE7B or PDE3A or PDE4B or PDE6G or PDE2A or PDE7A. PMID 14604994.
- AMP + H2O => IMP + NH3 in the cytosol. HMR_4080 (EC 3.5.4.17, 3.5.4.6), encoded by AMPD2 or AMPD1 or AMPD3. PMID 12482028, 7034783.
- AMP + PPi <=> adenine + PRPP in the extracellular. HMR_4086 (EC 2.4.2.7), encoded by APRT. PMID 6778226, 692402.
- GDP + H2O => GMP + H+ + Pi in the extracellular. HMR_4134 (EC 3.6.1.5, 3.6.1.6, 3.6.1.42), encoded by ENTPD2 or ENTPD1 or ENTPD3 or CANT1 or ENTPD5 or ENTPD8 or ENTPD4 or ENTPD6. PMID 8529670.
- GMP + H2O => guanosine + Pi in the extracellular. HMR_4450 (EC 3.1.3.5), encoded by ACP3 or NT5C2 or NT5C1A or NT5C3A or NT5C or NT5E or NT5C3B or RBAK or NT5C1B or NT5M or NT5C1B-RDH14. PMID 10899995.
- ADP + GDP <=> ATP + GMP in the mitochondria. HMR_4135 (EC 2.7.4.8), encoded by GUK1. PMID 8663313.
- ADP + GMP + H+ => ATP + guanosine in the mitochondria. HMR_4451 (EC 2.7.1.73), no gene assigned.
- GTP + H2O => GMP + H+ + PPi in the cytosol. HMR_4168 (EC 3.6.1.19, 3.6.1.8), encoded by ITPA. PMID 11278832, 4310599.
- GDP + H+ + PEP => GTP + pyruvate in the cytosol. HMR_4171 (EC 2.7.1.40), encoded by PKM or PKLR or ENSG00000262785. PMID 1009117, 7154942.
- H2O + ITP => H+ + IDP + Pi in the extracellular. HMR_4290 (EC 3.6.1.5), encoded by ENTPD1 or ENTPD3 or ENTPD8. PMID 15652174, 16752921, 17095758.
- glucose + ITP => glucose-6-phosphate + H+ + IDP in the cytosol. HMR_4486 (EC 2.7.1.1), encoded by HKDC1 or HK1 or HK2 or HK3. PMID 16906315, 7061426, 7150652, 8717435.
- ADP + ITP <=> ATP + IDP in the cytosol. HMR_4291 (EC 2.7.4.6), encoded by NME1-NME2 or NME3 or NME4 or NME5 or NME7 or NME6 or NME1 or NME2. PMID 11768308.
- fructose + ITP => fructose-6-phosphate + H+ + IDP in the cytosol. HMR_4488 (EC 2.7.1.1), encoded by HKDC1 or HK1 or HK2 or HK3. PMID 16906315, 7061426, 7150652, 8717435.
- ITP + mannose => H+ + IDP + mannose-6-phosphate in the cytosol. HMR_4492 (EC 2.7.1.1), encoded by HKDC1 or HK1 or HK2 or HK3. PMID 16906315, 7061426, 7150652, 8717435.
- glucosamine + ITP => glucosamine-6-phosphate + H+ + IDP in the cytosol. HMR_4495 (EC 2.7.1.1), encoded by HKDC1 or HK1 or HK2 or HK3. PMID 16906315, 7061426, 7150652, 8717435.
- ATP + thioredoxin => dATP + H2O + oxidized thioredoxin in the cytosol. HMR_4611 (EC 1.17.4.1), encoded by RRM2B or TXN or RRM1 or RRM2. PMID 6121703, 8074691.
- dATP + glucose => dADP + glucose-6-phosphate + H+ in the cytosol. HMR_4487 (EC 2.7.1.1), encoded by HKDC1 or HK1 or HK2 or HK3. PMID 16906315, 7061426, 7150652, 8717435.
- dADP + H+ + PEP => dATP + pyruvate in the cytosol. HMR_4421 (EC 2.7.1.40), encoded by PKM or PKLR or ENSG00000262785. PMID 1009117, 7154942.
- dATP + fructose => dADP + fructose-6-phosphate + H+ in the cytosol. HMR_4489 (EC 2.7.1.1), encoded by HKDC1 or HK1 or HK2 or HK3. PMID 16906315, 7061426, 7150652, 8717435.
- ADP + dADP <=> ATP + dAMP in the cytosol. HMR_4480 (EC 2.7.4.11, 2.7.4.3), encoded by AK2 or ACADVL or AK6 or ACOX3 or AK1 or ACADM or AK7 or AK3 or ACAD8 or AK5 or AK9 or AK4 or AK8 or ACAD9. PMID 11768308.
- dAMP + H2O => deoxyadenosine + Pi in the cytosol. HMR_4632 (EC 3.1.3.5), encoded by ACP3 or NT5C2 or NT5C1A or NT5C3A or NT5C or NT5E or NT5C3B or RBAK or NT5C1B or NT5M or NT5C1B-RDH14. PMID 11690631, 17405878, 6284244, 7999131.
- ADP + dATP <=> ATP + dADP in the cytosol. HMR_4044 (EC 2.7.4.6), encoded by NME1-NME2 or NME3 or NME4 or NME5 or NME7 or NME6 or NME1 or NME2. PMID 11768308.
- dATP + mannose => dADP + H+ + mannose-6-phosphate in the cytosol. HMR_4493 (EC 2.7.1.1), encoded by HKDC1 or HK1 or HK2 or HK3. PMID 16906315, 7061426, 7150652, 8717435.
- dATP + glucosamine => dADP + glucosamine-6-phosphate + H+ in the cytosol. HMR_4496 (EC 2.7.1.1), encoded by HKDC1 or HK1 or HK2 or HK3. PMID 16906315, 7061426, 7150652, 8717435.
- ADP + thioredoxin => dADP + H2O + oxidized thioredoxin in the cytosol. HMR_4612 (EC 1.17.4.1), encoded by RRM2B or TXN or RRM1 or RRM2. PMID 6121703, 8074691.
- GTP + thioredoxin => dGTP + H2O + oxidized thioredoxin in the cytosol. HMR_4614 (EC 1.17.4.1), encoded by RRM2B or TXN or RRM1 or RRM2. PMID 6121703, 8074691.
- GDP + thioredoxin => dGDP + H2O + oxidized thioredoxin in the cytosol. HMR_4615 (EC 1.17.4.1), encoded by RRM2B or TXN or RRM1 or RRM2. PMID 6121703, 8074691.
- CTP + thioredoxin => dCTP + H2O + oxidized thioredoxin in the cytosol. HMR_4617 (EC 1.17.4.1), encoded by RRM2B or TXN or RRM1 or RRM2. PMID 6121703, 8074691.
- thioredoxin + UTP => dUTP + H2O + oxidized thioredoxin in the cytosol. HMR_4618 (EC 1.17.4.1), encoded by RRM2B or TXN or RRM1 or RRM2. PMID 6121703, 8074691.
- CDP + thioredoxin => dCDP + H2O + oxidized thioredoxin in the cytosol. HMR_4619 (EC 1.17.4.1), encoded by RRM2B or TXN or RRM1 or RRM2. PMID 6121703, 8074691.
- thioredoxin + UDP => dUDP + H2O + oxidized thioredoxin in the cytosol. HMR_4621 (EC 1.17.4.1), encoded by RRM2B or TXN or RRM1 or RRM2. PMID 6121703, 8074691.
- 5-phosphoribosyl-4-carboxy-5-aminoimidazole + H+ <=> AIR + CO2 in the cytosol. HMR_4804 (EC 4.1.1.21), encoded by PAICS. PMID 4772278.
- ATP + glutamine + H2O + N-formyl-GAR => 5-phosphoribosylformylglycinamidine + ADP + glutamate + H+ + Pi in the cytosol. HMR_4808 (EC 6.3.5.3), encoded by PFAS. PMID 6722784.
- 5-phosphoribosylformylglycinamidine + ATP => ADP + AIR + 2 H+ + Pi in the cytosol. HMR_4802 (EC 6.3.3.1), encoded by GART or ENSG00000262473. PMID 4084560.
- 5-phosphoribosyl-4-carboxy-5-aminoimidazole + aspartate + ATP => ADP + H+ + Pi + SAICAR in the cytosol. HMR_4810 (EC 6.3.2.6), encoded by PAICS. PMID 17224163.
- AICAR + fumarate <=> SAICAR in the cytosol. HMR_4812 (EC 4.3.2.2), encoded by TNRC6B or ADSL. PMID 1872474.
- 10-formyl-THF + AICAR <=> FAICAR + THF in the cytosol. HMR_4814 (EC 2.1.2.3), encoded by ATIC. PMID 11381136.
- GTP + uridine => GDP + H+ + UMP in the cytosol. HMR_5301 (EC 2.7.1.48), encoded by UCK1 or UCK2 or UCKL1.
- H2O2 + urate <=> alloxan + 2 H+ + urea in the extracellular. HMR_6603 (EC 1.11.1.7), encoded by PRDX6 or EPX or PXDN or PXDNL or LPO. PMID 10600166.
- ADP-ribose + H2O => AMP + 2 H+ + ribose-5-phosphate in the cytosol. HMR_7144 (EC 3.6.1.13, 3.6.1.53), encoded by TRPM2 or NUDT5 or ADPRM or NUDT9.
- H2O + hypoxanthine + O2 => H2O2 + xanthine in the peroxisome. HMR_8755 (EC 1.17.3.2), encoded by XDH.
- H2O + NAD+ + xanthine => H+ + NADH + urate in the peroxisome. HMR_4648 (EC 1.17.1.4), encoded by XDH. PMID 11246119, 12632927.
- H2O + O2 + xanthine => H2O2 + urate in the peroxisome. HMR_4650 (EC 1.17.3.2), encoded by XDH. PMID 16087479, 1643670, 16756494, 18600557, 8343533.
- ADP + GTP <=> ATP + GDP in the cytosol. HMR_4016 (EC 2.7.4.6), encoded by NME1-NME2 or NME3 or NME4 or NME5 or NME7 or NME6 or NME1 or NME2. PMID 11768308.
- ADP + GTP <=> ATP + GDP in the mitochondria. HMR_4018 (EC 2.7.4.6), encoded by NME1-NME2 or NME3 or NME4 or NME5 or NME7 or NME6 or NME1 or NME2. PMID 11768308.
- ADP + dATP => ATP + dADP in the mitochondria. HMR_4420 (EC 2.7.4.6), encoded by NME1-NME2 or NME3 or NME4 or NME5 or NME7 or NME6 or NME1 or NME2. PMID 11768308.
- ADP + dGTP => ATP + dGDP in the mitochondria. HMR_4572 (EC 2.7.4.6), encoded by NME1-NME2 or NME3 or NME4 or NME5 or NME7 or NME6 or NME1 or NME2. PMID 11768308, 2546816, 2832402.
- H2O + 3-Adenosine Monophosphate => adenosine + Pi in the lysosome. 3'-Nucleotidase (AMP), Lysosomal (EC 3.1.3.2), encoded by ACP3 or ACP5 or ACP2 or ACP6.
- H2O2 + urate <=> 2 H+ + urea + alloxan in the nucleus. Peroxidase (EC 1.11.1.7), encoded by MPO. PMID 10600166.